Pathway: Biosynthesis of nucleotide sugars - Lactobacillus amylovorus GRL 1112
KEGG pathway lam01250
Organism: Lactobacillus amylovorus GRL 1112 (Prokaryotes > Bacteria > Bacilli > Lactobacillus)
Genes are placed on KEGG's reference pathway by orthology. The organism may not use every step.
Class: Pathway map

UDP-MurNAc biosynthesis, Fru-6P => UDP-MurNAc (module M00995, complete in this genome):
1. D-Fructose 6-phosphate => D-Glucosamine 6-phosphate. L-Glutamine + D-Fructose 6-phosphate <=> L-Glutamate + D-Glucosamine 6-phosphate (R00768, EC 2.6.1.16). Catalysed by glutamine---fructose-6-phosphate transaminase (isomerizing): LA2_02450.
2. D-Glucosamine 6-phosphate => alpha-D-Glucosamine 1-phosphate. alpha-D-Glucosamine 1-phosphate <=> D-Glucosamine 6-phosphate (R02060, EC 5.4.2.10). Catalysed by phosphoglucosamine mutase: glmM (LA2_03705).
3. alpha-D-Glucosamine 1-phosphate => N-Acetyl-alpha-D-glucosamine 1-phosphate. Acetyl-CoA + alpha-D-Glucosamine 1-phosphate <=> CoA + N-Acetyl-alpha-D-glucosamine 1-phosphate (R05332, EC 2.3.1.157). Catalysed by bifunctional UDP-N-acetylglucosamine pyrophosphorylase / glucosamine-1-phosphate N-acetyltransferase: glmU (LA2_01245).
4. N-Acetyl-alpha-D-glucosamine 1-phosphate => UDP-N-acetyl-alpha-D-glucosamine. UTP + N-Acetyl-alpha-D-glucosamine 1-phosphate <=> Diphosphate + UDP-N-acetyl-alpha-D-glucosamine (R00416, EC 2.7.7.23). Catalysed by bifunctional UDP-N-acetylglucosamine pyrophosphorylase / glucosamine-1-phosphate N-acetyltransferase: glmU.
5. UDP-N-acetyl-alpha-D-glucosamine => UDP-N-acetyl-3-(1-carboxyvinyl)-D-glucosamine. Phosphoenolpyruvate + UDP-N-acetyl-alpha-D-glucosamine <=> UDP-N-acetyl-3-(1-carboxyvinyl)-D-glucosamine + Orthophosphate (R00660, EC 2.5.1.7). Catalysed by UDP-N-acetylglucosamine 1-carboxyvinyltransferase: LA2_01310.
6. UDP-N-acetyl-3-(1-carboxyvinyl)-D-glucosamine => UDP-N-acetylmuramate. UDP-N-acetylmuramate + NAD+ <=> UDP-N-acetyl-3-(1-carboxyvinyl)-D-glucosamine + NADH + H+ (R03191, EC 1.3.1.98). Catalysed by UDP-N-acetylmuramate dehydrogenase: murB (LA2_03670). Alternatively: UDP-N-acetylmuramate + NADP+ <=> UDP-N-acetyl-3-(1-carboxyvinyl)-D-glucosamine + NADPH + H+ (R03192, EC 1.3.1.98). Catalysed by UDP-N-acetylmuramate dehydrogenase: murB.

dTDP-L-Rha biosynthesis, Glc-1P => dTDP-L-Rha (module M00793, complete in this genome):
1. D-Glucose 1-phosphate => dTDP-glucose. dTTP + D-Glucose 1-phosphate <=> Diphosphate + dTDP-glucose (R02328, EC 2.7.7.24). Catalysed by glucose-1-phosphate thymidylyltransferase: LA2_09610.
2. dTDP-glucose => dTDP-4-oxo-6-deoxy-D-glucose. dTDP-glucose <=> dTDP-4-oxo-6-deoxy-D-glucose + H2O (R06513, EC 4.2.1.46). Catalysed by dTDP-glucose 4,6-dehydratase: LA2_09615.
3. dTDP-4-oxo-6-deoxy-D-glucose <=> dTDP-4-dehydro-beta-L-rhamnose (R06514, EC 5.1.3.13). Catalysed by dTDP-4-dehydrorhamnose 3,5-epimerase: LA2_09605.
4. dTDP-4-dehydro-beta-L-rhamnose => dTDP-L-rhamnose. dTDP-L-rhamnose + NADP+ <=> dTDP-4-dehydro-beta-L-rhamnose + NADPH + H+ (R02777, EC 1.1.1.133). Catalysed by dTDP-4-dehydrorhamnose reductase: LA2_09600.

UDP-Gal biosynthesis, Gal => UDP-Gal (module M00554, complete in this genome):
1. alpha-D-Galactose => alpha-D-Galactose 1-phosphate. ATP + alpha-D-Galactose <=> ADP + alpha-D-Galactose 1-phosphate (R01092, EC 2.7.1.6). Catalysed by galactokinase: LA2_08325.
2. alpha-D-Galactose 1-phosphate => UDP-alpha-D-galactose. UDP-glucose + alpha-D-Galactose 1-phosphate <=> D-Glucose 1-phosphate + UDP-alpha-D-galactose (R00955, EC 2.7.7.12). Catalysed by UDPglucose--hexose-1-phosphate uridylyltransferase: LA2_08320.

UDP-Glc biosynthesis, Glc => UDP-Glc (module M00549, partly present):
1. alpha-D-Glucose => alpha-D-Glucose 6-phosphate. Reaction R01786 or R02189. No gene is listed for this step.
2. alpha-D-Glucose 6-phosphate => D-Glucose 1-phosphate. D-Glucose 1-phosphate <=> alpha-D-Glucose 6-phosphate (R00959, EC 5.4.2.2). Catalysed by phosphoglucomutase: LA2_03535.
3. D-Glucose 1-phosphate => UDP-glucose. UTP + D-Glucose 1-phosphate <=> Diphosphate + UDP-glucose (R00289, EC 2.7.7.9). Catalysed by UTP--glucose-1-phosphate uridylyltransferase: LA2_03235, LA2_09485.

Further reactions:
* D-Fructose 6-phosphate <=> D-Mannose 6-phosphate. D-Mannose 6-phosphate <=> D-Fructose 6-phosphate (R00772, EC 5.3.1.8). Catalysed by mannose-6-phosphate isomerase: LA2_03955.
* UDP-N-acetyl-alpha-D-glucosamine <=> UDP-N-acetyl-D-mannosamine (R00420, EC 5.1.3.14). Catalysed by UDP-N-acetylglucosamine 2-epimerase (non-hydrolysing): LA2_03210.
* UDP-glucose <=> UDP-alpha-D-galactose (R00291, EC 5.1.3.2). Catalysed by UDP-glucose 4-epimerase: LA2_08370.
* D-Glucose 1-phosphate => ADP-glucose. ATP + D-Glucose 1-phosphate <=> Diphosphate + ADP-glucose (R00948, EC 2.7.7.27). Catalysed by glucose-1-phosphate adenylyltransferase: glgC (LA2_03510), LA2_03515.
* alpha-D-Glucose 6-phosphate <=> D-Fructose 6-phosphate (R13199, EC 5.3.1.9). Catalysed by glucose-6-phosphate isomerase: pgi (LA2_03985).
* D-Fructose => D-Fructose 6-phosphate. ATP + D-Fructose <=> ADP + D-Fructose 6-phosphate (R00760, EC 2.7.1.4). Catalysed by fructokinase: LA2_00075.

Modules complete in this genome:
* UDP-Gal biosynthesis, Gal => UDP-Gal (M00554)
* dTDP-L-Rha biosynthesis, Glc-1P => dTDP-L-Rha (M00793)
* UDP-GlcNAc biosynthesis, prokaryotes, Fru-6P => UDP-GlcNAc (M00909)
* UDP-MurNAc biosynthesis, Fru-6P => UDP-MurNAc (M00995)
